Path2Models BMID000000142819: Propanoate metabolism
Organism: Ornithobacterium rhinotracheale (strain ATCC 51463 / DSM 15997 / CCUG 23171 / LMG 9086)
6 reactions and 9 genes.
The model assigns no subsystems; reactions are grouped by the KEGG pathway of their KEGG reaction, so a group may be only a fragment of its pathway. Arrows are two-way because the pipeline did not curate directions.

- methylglyoxal + phosphate <=> glycerone phosphate in the intracellular. glycerone-phosphate phosphate-lyase (methylglyoxal-forming) (EC 4.2.3.3), encoded by ORNRH_RS00300.
- H(+) + malonyl-CoA(5-) + ADP + phosphate <=> acetyl-CoA(4-) + ATP + bicarbonate in the intracellular. Acetyl-CoA:carbon-dioxide ligase (ADP-forming) (EC 6.4.1.2), encoded by ORNRH_RS00205 or accD or accB or accC.
- ATP + propionate <=> propanoyl phosphate + ADP in the intracellular. ATP:propanoate phosphotransferase (EC 2.7.2.1, 2.7.2.15), encoded by ORNRH_RS11055.
- CoA + propanoyl phosphate <=> propionyl-CoA(4-) + phosphate in the intracellular. propanoyl-CoA:phosphate propanoyltransferase (EC 2.3.1.8, 2.3.1.n10), encoded by pta.
- ADP + phosphate + succinyl-CoA(5-) <=> CoA + succinate(2-) + ATP in the intracellular. Succinate:CoA ligase (ADP-forming) (EC 6.2.1.4, 6.2.1.5), encoded by sucC or sucD.
- H(+) + CoA + succinate(2-) + GTP <=> GDP(2-) + phosphate + succinyl-CoA(5-) in the intracellular. Succinate:CoA ligase (GDP-forming) (EC 6.2.1.4), encoded by sucC or sucD.